ME_matrix_GlcAer_WT (opencobra/cobratoolbox): Reactions with no subsystem (part 321 of 494)
Organism: an organism or community that the file does not name
61636 reactions.

- RNAP_70 + TU0-14151_DNA_act + 7 ATP C10H12N5O13P3 + 2 CTP C9H12N3O14P3 + 4 GTP C10H12N5O14P3 + 3 UTP C9H11N2O15P3 -> RpoD_mono_inact + 15 Diphosphate + transcr_ini_TU0-14151_cplx. tscr_ini_TU0-14151, no gene assigned.
- b4162_mRNA -> b4162_mRNA_1. b4162_mRNA_CONV, no gene assigned.
- b4162_mRNA_1 + 10 fmet_tRNA_met + 10 H2O + 10 rib_30_ini + 10 rib_50 -> 10 IF1_inact + 10 IF2-GDP + 10 IF3_inact + 10 H+ + 10 Phosphate + rib_ini_b4162_10. tl_ini_b4162_10_rib, no gene assigned.
- b4162_mRNA_1 + fmet_tRNA_met + H2O + rib_30_ini + rib_50 -> IF1_inact + IF2-GDP + IF3_inact + H+ + Phosphate + rib_ini_b4162_1. tl_ini_b4162_1_rib, no gene assigned.
- b4162_mRNA_1 + 5 fmet_tRNA_met + 5 H2O + 5 rib_30_ini + 5 rib_50 -> 5 IF1_inact + 5 IF2-GDP + 5 IF3_inact + 5 H+ + 5 Phosphate + rib_ini_b4162_5. tl_ini_b4162_5_rib, no gene assigned.
- GreA_mono + GreB_mono + Mfd_mono + NusA_mono + NusG_mono + Rho_hexa + RpoZ_mono + transcr_ini_TU0-14159_cplx <-> transcr_elo_TU0-14159_cplx. tscr_elo_TU0-14159_ini_rho_dep, no gene assigned.
- 253 ATP C10H12N5O13P3 + 326 CTP C9H12N3O14P3 + 411 GTP C10H12N5O14P3 + 3 H2O + transcr_elo_TU0-14159_cplx + 410 UTP C9H11N2O15P3 -> GreA_mono_inact + GreB_mono_inact + Mfd_mono_inact + NusA_mono_inact + NusG_mono_inact + Rho_hexa_inact + RpoZ_mono_inact + TU0-14159_DNA_neu + 3 ADP C10H12N5O10P2 + b4208_mRNA + 3 H+ + hRNAP_inact + 3 Phosphate + 1397 Diphosphate. tscr_elo_term_TU0-14159_rho_dep, no gene assigned.
- TU0-14159_DNA_neu -> TU0-14159_DNA_act. TU0-14159_DNA_act_bind, no gene assigned.
- RNAP_70 + TU0-14159_DNA_act + 6 ATP C10H12N5O13P3 + CTP C9H12N3O14P3 + 5 GTP C10H12N5O14P3 + 4 UTP C9H11N2O15P3 -> RpoD_mono_inact + 15 Diphosphate + transcr_ini_TU0-14159_cplx. tscr_ini_TU0-14159, no gene assigned.
- b4208_mRNA -> b4208_mRNA_1. b4208_mRNA_CONV, no gene assigned.
- b4208_mRNA_1 + 13 fmet_tRNA_met + 13 H2O + 13 rib_30_ini + 13 rib_50 -> 13 IF1_inact + 13 IF2-GDP + 13 IF3_inact + 13 H+ + 13 Phosphate + rib_ini_b4208_13. tl_ini_b4208_13_rib, no gene assigned.
- b4208_mRNA_1 + fmet_tRNA_met + H2O + rib_30_ini + rib_50 -> IF1_inact + IF2-GDP + IF3_inact + H+ + Phosphate + rib_ini_b4208_1. tl_ini_b4208_1_rib, no gene assigned.
- b4208_mRNA_1 + 27 fmet_tRNA_met + 27 H2O + 27 rib_30_ini + 27 rib_50 -> 27 IF1_inact + 27 IF2-GDP + 27 IF3_inact + 27 H+ + 27 Phosphate + rib_ini_b4208_27. tl_ini_b4208_27_rib, no gene assigned.
- GreA_mono + GreB_mono + Mfd_mono + NusA_mono + NusG_mono + Rho_hexa + RpoZ_mono + transcr_ini_TU0-14166_cplx <-> transcr_elo_TU0-14166_cplx. tscr_elo_TU0-14166_ini_rho_dep, no gene assigned.
- 1022 ATP C10H12N5O13P3 + 1188 CTP C9H12N3O14P3 + 1310 GTP C10H12N5O14P3 + 3 H2O + transcr_elo_TU0-14166_cplx + 1084 UTP C9H11N2O15P3 -> GreA_mono_inact + GreB_mono_inact + Mfd_mono_inact + NusA_mono_inact + NusG_mono_inact + Rho_hexa_inact + RpoZ_mono_inact + TU0-14166_DNA_neu + TU0-14166_mRNA + 3 ADP C10H12N5O10P2 + 3 H+ + hRNAP_inact + 3 Phosphate + 4601 Diphosphate. tscr_elo_term_TU0-14166_rho_dep, no gene assigned.
- TU0-14166_DNA_neu -> TU0-14166_DNA_act. TU0-14166_DNA_act_bind, no gene assigned.
- RNAP_70 + TU0-14166_DNA_act + 5 ATP C10H12N5O13P3 + 3 CTP C9H12N3O14P3 + 4 GTP C10H12N5O14P3 + 4 UTP C9H11N2O15P3 -> RpoD_mono_inact + 15 Diphosphate + transcr_ini_TU0-14166_cplx. tscr_ini_TU0-14166, no gene assigned.
- RNase_III_dim + TU0-14166_mRNA <-> TU0-14166_mRNA_cleav_cplx. TU0-14166_cleavage_cplx, no gene assigned.
- TU0-14166_mRNA_cleav_cplx + 155 H2O -> RNase_III_dim_inact + 29 AMP C10H12N5O7P + b4227_mRNA + b4230_mRNA + b4231_mRNA + b4485_mRNA + 42 CMP C9H12N3O8P + 50 GMP C10H12N5O8P + 155 H+ + 31 UMP C9H11N2O9P. TU0-14166_cleavage, no gene assigned.
- b4227_mRNA -> b4227_mRNA_1. b4227_mRNA_CONV, no gene assigned.
- b4227_mRNA_1 + 18 fmet_tRNA_met + 18 H2O + 18 rib_30_ini + 18 rib_50 -> 18 IF1_inact + 18 IF2-GDP + 18 IF3_inact + 18 H+ + 18 Phosphate + rib_ini_b4227_18. tl_ini_b4227_18_rib, no gene assigned.
- b4227_mRNA_1 + fmet_tRNA_met + H2O + rib_30_ini + rib_50 -> IF1_inact + IF2-GDP + IF3_inact + H+ + Phosphate + rib_ini_b4227_1. tl_ini_b4227_1_rib, no gene assigned.
- b4227_mRNA_1 + 9 fmet_tRNA_met + 9 H2O + 9 rib_30_ini + 9 rib_50 -> 9 IF1_inact + 9 IF2-GDP + 9 IF3_inact + 9 H+ + 9 Phosphate + rib_ini_b4227_9. tl_ini_b4227_9_rib, no gene assigned.
- b4230_mRNA -> b4230_mRNA_1. b4230_mRNA_CONV, no gene assigned.
- b4230_mRNA_1 + 10 fmet_tRNA_met + 10 H2O + 10 rib_30_ini + 10 rib_50 -> 10 IF1_inact + 10 IF2-GDP + 10 IF3_inact + 10 H+ + 10 Phosphate + rib_ini_b4230_10. tl_ini_b4230_10_rib, no gene assigned.
- b4230_mRNA_1 + fmet_tRNA_met + H2O + rib_30_ini + rib_50 -> IF1_inact + IF2-GDP + IF3_inact + H+ + Phosphate + rib_ini_b4230_1. tl_ini_b4230_1_rib, no gene assigned.
- b4230_mRNA_1 + 20 fmet_tRNA_met + 20 H2O + 20 rib_30_ini + 20 rib_50 -> 20 IF1_inact + 20 IF2-GDP + 20 IF3_inact + 20 H+ + 20 Phosphate + rib_ini_b4230_20. tl_ini_b4230_20_rib, no gene assigned.
- b4231_mRNA -> b4231_mRNA_1. b4231_mRNA_CONV, no gene assigned.
- b4231_mRNA_1 + 19 fmet_tRNA_met + 19 H2O + 19 rib_30_ini + 19 rib_50 -> 19 IF1_inact + 19 IF2-GDP + 19 IF3_inact + 19 H+ + 19 Phosphate + rib_ini_b4231_19. tl_ini_b4231_19_rib, no gene assigned.
- b4231_mRNA_1 + fmet_tRNA_met + H2O + rib_30_ini + rib_50 -> IF1_inact + IF2-GDP + IF3_inact + H+ + Phosphate + rib_ini_b4231_1. tl_ini_b4231_1_rib, no gene assigned.
- b4231_mRNA_1 + 9 fmet_tRNA_met + 9 H2O + 9 rib_30_ini + 9 rib_50 -> 9 IF1_inact + 9 IF2-GDP + 9 IF3_inact + 9 H+ + 9 Phosphate + rib_ini_b4231_9. tl_ini_b4231_9_rib, no gene assigned.
- b4485_mRNA -> b4485_mRNA_1. b4485_mRNA_CONV, no gene assigned.
- GreA_mono + GreB_mono + Mfd_mono + NusA_mono + NusG_mono + Rho_hexa + RpoZ_mono + transcr_ini_TU0-14175_cplx <-> transcr_elo_TU0-14175_cplx. tscr_elo_TU0-14175_ini_rho_dep, no gene assigned.
- 350 ATP C10H12N5O13P3 + 381 CTP C9H12N3O14P3 + 450 GTP C10H12N5O14P3 + 3 H2O + transcr_elo_TU0-14175_cplx + 318 UTP C9H11N2O15P3 -> GreA_mono_inact + GreB_mono_inact + Mfd_mono_inact + NusA_mono_inact + NusG_mono_inact + Rho_hexa_inact + RpoZ_mono_inact + TU0-14175_DNA_neu + 3 ADP C10H12N5O10P2 + b4260_mRNA + 3 H+ + hRNAP_inact + 3 Phosphate + 1496 Diphosphate. tscr_elo_term_TU0-14175_rho_dep, no gene assigned.
- TU0-14175_DNA_neu -> TU0-14175_DNA_act. TU0-14175_DNA_act_bind, no gene assigned.
- RNAP_70 + TU0-14175_DNA_act + 5 ATP C10H12N5O13P3 + 5 GTP C10H12N5O14P3 + 6 UTP C9H11N2O15P3 -> RpoD_mono_inact + 15 Diphosphate + transcr_ini_TU0-14175_cplx. tscr_ini_TU0-14175, no gene assigned.
- b4260_mRNA -> b4260_mRNA_1. b4260_mRNA_CONV, no gene assigned.
- b4260_mRNA_1 + 14 fmet_tRNA_met + 14 H2O + 14 rib_30_ini + 14 rib_50 -> 14 IF1_inact + 14 IF2-GDP + 14 IF3_inact + 14 H+ + 14 Phosphate + rib_ini_b4260_14. tl_ini_b4260_14_rib, no gene assigned.
- b4260_mRNA_1 + fmet_tRNA_met + H2O + rib_30_ini + rib_50 -> IF1_inact + IF2-GDP + IF3_inact + H+ + Phosphate + rib_ini_b4260_1. tl_ini_b4260_1_rib, no gene assigned.
- b4260_mRNA_1 + 29 fmet_tRNA_met + 29 H2O + 29 rib_30_ini + 29 rib_50 -> 29 IF1_inact + 29 IF2-GDP + 29 IF3_inact + 29 H+ + 29 Phosphate + rib_ini_b4260_29. tl_ini_b4260_29_rib, no gene assigned.
- GreA_mono + GreB_mono + Mfd_mono + NusA_mono + NusG_mono + Rho_hexa + RpoZ_mono + transcr_ini_TU0-14193_cplx <-> transcr_elo_TU0-14193_cplx. tscr_elo_TU0-14193_ini_rho_dep, no gene assigned.
- 1266 ATP C10H12N5O13P3 + 1423 CTP C9H12N3O14P3 + 1475 GTP C10H12N5O14P3 + 3 H2O + transcr_elo_TU0-14193_cplx + 1369 UTP C9H11N2O15P3 -> GreA_mono_inact + GreB_mono_inact + Mfd_mono_inact + NusA_mono_inact + NusG_mono_inact + Rho_hexa_inact + RpoZ_mono_inact + TU0-14193_DNA_neu + TU0-14193_mRNA + 3 ADP C10H12N5O10P2 + 3 H+ + hRNAP_inact + 3 Phosphate + 5530 Diphosphate. tscr_elo_term_TU0-14193_rho_dep, no gene assigned.
- TU0-14193_DNA_neu -> TU0-14193_DNA_act. TU0-14193_DNA_act_bind, no gene assigned.
- RNAP_70 + TU0-14193_DNA_act + 2 ATP C10H12N5O13P3 + 3 CTP C9H12N3O14P3 + 3 GTP C10H12N5O14P3 + 8 UTP C9H11N2O15P3 -> RpoD_mono_inact + 15 Diphosphate + transcr_ini_TU0-14193_cplx. tscr_ini_TU0-14193, no gene assigned.
- RNase_III_dim + TU0-14193_mRNA <-> TU0-14193_mRNA_cleav_cplx. TU0-14193_cleavage_cplx, no gene assigned.
- TU0-14193_mRNA_cleav_cplx + 186 H2O -> RNase_III_dim_inact + 46 AMP C10H12N5O7P + b4300_mRNA + b4301_mRNA + b4302_mRNA + b4303_mRNA + b4304_mRNA + b4305_mRNA + b4565_mRNA + 44 CMP C9H12N3O8P + 53 GMP C10H12N5O8P + 186 H+ + 37 UMP C9H11N2O9P. TU0-14193_cleavage, no gene assigned.
- b4300_mRNA -> b4300_mRNA_1. b4300_mRNA_CONV, no gene assigned.
- b4300_mRNA_1 + 15 fmet_tRNA_met + 15 H2O + 15 rib_30_ini + 15 rib_50 -> 15 IF1_inact + 15 IF2-GDP + 15 IF3_inact + 15 H+ + 15 Phosphate + rib_ini_b4300_15. tl_ini_b4300_15_rib, no gene assigned.
- b4300_mRNA_1 + fmet_tRNA_met + H2O + rib_30_ini + rib_50 -> IF1_inact + IF2-GDP + IF3_inact + H+ + Phosphate + rib_ini_b4300_1. tl_ini_b4300_1_rib, no gene assigned.
- b4300_mRNA_1 + 7 fmet_tRNA_met + 7 H2O + 7 rib_30_ini + 7 rib_50 -> 7 IF1_inact + 7 IF2-GDP + 7 IF3_inact + 7 H+ + 7 Phosphate + rib_ini_b4300_7. tl_ini_b4300_7_rib, no gene assigned.
- b4301_mRNA -> b4301_mRNA_1. b4301_mRNA_CONV, no gene assigned.
- b4301_mRNA_1 + 12 fmet_tRNA_met + 12 H2O + 12 rib_30_ini + 12 rib_50 -> 12 IF1_inact + 12 IF2-GDP + 12 IF3_inact + 12 H+ + 12 Phosphate + rib_ini_b4301_12. tl_ini_b4301_12_rib, no gene assigned.
- b4301_mRNA_1 + fmet_tRNA_met + H2O + rib_30_ini + rib_50 -> IF1_inact + IF2-GDP + IF3_inact + H+ + Phosphate + rib_ini_b4301_1. tl_ini_b4301_1_rib, no gene assigned.
- b4301_mRNA_1 + 6 fmet_tRNA_met + 6 H2O + 6 rib_30_ini + 6 rib_50 -> 6 IF1_inact + 6 IF2-GDP + 6 IF3_inact + 6 H+ + 6 Phosphate + rib_ini_b4301_6. tl_ini_b4301_6_rib, no gene assigned.
- b4302_mRNA -> b4302_mRNA_1. b4302_mRNA_CONV, no gene assigned.
- b4302_mRNA_1 + fmet_tRNA_met + H2O + rib_30_ini + rib_50 -> IF1_inact + IF2-GDP + IF3_inact + H+ + Phosphate + rib_ini_b4302_1. tl_ini_b4302_1_rib, no gene assigned.
- b4302_mRNA_1 + 4 fmet_tRNA_met + 4 H2O + 4 rib_30_ini + 4 rib_50 -> 4 IF1_inact + 4 IF2-GDP + 4 IF3_inact + 4 H+ + 4 Phosphate + rib_ini_b4302_4. tl_ini_b4302_4_rib, no gene assigned.
- b4302_mRNA_1 + 8 fmet_tRNA_met + 8 H2O + 8 rib_30_ini + 8 rib_50 -> 8 IF1_inact + 8 IF2-GDP + 8 IF3_inact + 8 H+ + 8 Phosphate + rib_ini_b4302_8. tl_ini_b4302_8_rib, no gene assigned.
- b4303_mRNA -> b4303_mRNA_1. b4303_mRNA_CONV, no gene assigned.
- b4303_mRNA_1 + 15 fmet_tRNA_met + 15 H2O + 15 rib_30_ini + 15 rib_50 -> 15 IF1_inact + 15 IF2-GDP + 15 IF3_inact + 15 H+ + 15 Phosphate + rib_ini_b4303_15. tl_ini_b4303_15_rib, no gene assigned.
- b4303_mRNA_1 + fmet_tRNA_met + H2O + rib_30_ini + rib_50 -> IF1_inact + IF2-GDP + IF3_inact + H+ + Phosphate + rib_ini_b4303_1. tl_ini_b4303_1_rib, no gene assigned.
- b4303_mRNA_1 + 7 fmet_tRNA_met + 7 H2O + 7 rib_30_ini + 7 rib_50 -> 7 IF1_inact + 7 IF2-GDP + 7 IF3_inact + 7 H+ + 7 Phosphate + rib_ini_b4303_7. tl_ini_b4303_7_rib, no gene assigned.
- b4304_mRNA -> b4304_mRNA_1. b4304_mRNA_CONV, no gene assigned.
- b4304_mRNA_1 + 12 fmet_tRNA_met + 12 H2O + 12 rib_30_ini + 12 rib_50 -> 12 IF1_inact + 12 IF2-GDP + 12 IF3_inact + 12 H+ + 12 Phosphate + rib_ini_b4304_12. tl_ini_b4304_12_rib, no gene assigned.
- b4304_mRNA_1 + fmet_tRNA_met + H2O + rib_30_ini + rib_50 -> IF1_inact + IF2-GDP + IF3_inact + H+ + Phosphate + rib_ini_b4304_1. tl_ini_b4304_1_rib, no gene assigned.
- b4304_mRNA_1 + 25 fmet_tRNA_met + 25 H2O + 25 rib_30_ini + 25 rib_50 -> 25 IF1_inact + 25 IF2-GDP + 25 IF3_inact + 25 H+ + 25 Phosphate + rib_ini_b4304_25. tl_ini_b4304_25_rib, no gene assigned.
- b4305_mRNA -> b4305_mRNA_1. b4305_mRNA_CONV, no gene assigned.
- b4305_mRNA_1 + 10 fmet_tRNA_met + 10 H2O + 10 rib_30_ini + 10 rib_50 -> 10 IF1_inact + 10 IF2-GDP + 10 IF3_inact + 10 H+ + 10 Phosphate + rib_ini_b4305_10. tl_ini_b4305_10_rib, no gene assigned.
- b4305_mRNA_1 + fmet_tRNA_met + H2O + rib_30_ini + rib_50 -> IF1_inact + IF2-GDP + IF3_inact + H+ + Phosphate + rib_ini_b4305_1. tl_ini_b4305_1_rib, no gene assigned.
- b4305_mRNA_1 + 21 fmet_tRNA_met + 21 H2O + 21 rib_30_ini + 21 rib_50 -> 21 IF1_inact + 21 IF2-GDP + 21 IF3_inact + 21 H+ + 21 Phosphate + rib_ini_b4305_21. tl_ini_b4305_21_rib, no gene assigned.
- b4565_mRNA -> b4565_mRNA_1. b4565_mRNA_CONV, no gene assigned.
- GreA_mono + GreB_mono + Mfd_mono + NusA_mono + NusG_mono + Rho_hexa + RpoZ_mono + transcr_ini_TU0-14197_cplx <-> transcr_elo_TU0-14197_cplx. tscr_elo_TU0-14197_ini_rho_dep, no gene assigned.
- 557 ATP C10H12N5O13P3 + 363 CTP C9H12N3O14P3 + 439 GTP C10H12N5O14P3 + 3 H2O + transcr_elo_TU0-14197_cplx + 471 UTP C9H11N2O15P3 -> GreA_mono_inact + GreB_mono_inact + Mfd_mono_inact + NusA_mono_inact + NusG_mono_inact + Rho_hexa_inact + RpoZ_mono_inact + TU0-14197_DNA_neu + TU0-14197_mRNA + 3 ADP C10H12N5O10P2 + 3 H+ + hRNAP_inact + 3 Phosphate + 1827 Diphosphate. tscr_elo_term_TU0-14197_rho_dep, no gene assigned.
- TU0-14197_DNA_neu -> TU0-14197_DNA_act. TU0-14197_DNA_act_bind, no gene assigned.
- RNAP_70 + TU0-14197_DNA_act + 10 ATP C10H12N5O13P3 + CTP C9H12N3O14P3 + 3 GTP C10H12N5O14P3 + 2 UTP C9H11N2O15P3 -> RpoD_mono_inact + 15 Diphosphate + transcr_ini_TU0-14197_cplx. tscr_ini_TU0-14197, no gene assigned.
- RNase_III_dim + TU0-14197_mRNA <-> TU0-14197_mRNA_cleav_cplx. TU0-14197_cleavage_cplx, no gene assigned.
- TU0-14197_mRNA_cleav_cplx + 20 H2O -> RNase_III_dim_inact + 8 AMP C10H12N5O7P + b4310_mRNA + b4311_v1_mRNA + 4 CMP C9H12N3O8P + 5 GMP C10H12N5O8P + 20 H+ + 2 UMP C9H11N2O9P. TU0-14197_cleavage, no gene assigned.
- b4310_mRNA -> b4310_mRNA_1. b4310_mRNA_CONV, no gene assigned.
- b4310_mRNA_1 + 10 fmet_tRNA_met + 10 H2O + 10 rib_30_ini + 10 rib_50 -> 10 IF1_inact + 10 IF2-GDP + 10 IF3_inact + 10 H+ + 10 Phosphate + rib_ini_b4310_10. tl_ini_b4310_10_rib, no gene assigned.
- b4310_mRNA_1 + fmet_tRNA_met + H2O + rib_30_ini + rib_50 -> IF1_inact + IF2-GDP + IF3_inact + H+ + Phosphate + rib_ini_b4310_1. tl_ini_b4310_1_rib, no gene assigned.
- b4310_mRNA_1 + 21 fmet_tRNA_met + 21 H2O + 21 rib_30_ini + 21 rib_50 -> 21 IF1_inact + 21 IF2-GDP + 21 IF3_inact + 21 H+ + 21 Phosphate + rib_ini_b4310_21. tl_ini_b4310_21_rib, no gene assigned.
- b4311_v1_mRNA -> b4311_mRNA_1. b4311_v1_mRNA_CONV, no gene assigned.
- b4311_mRNA_1 + 14 fmet_tRNA_met + 14 H2O + 14 rib_30_ini + 14 rib_50 -> 14 IF1_inact + 14 IF2-GDP + 14 IF3_inact + 14 H+ + 14 Phosphate + rib_ini_b4311_14. tl_ini_b4311_14_rib, no gene assigned.
- b4311_mRNA_1 + fmet_tRNA_met + H2O + rib_30_ini + rib_50 -> IF1_inact + IF2-GDP + IF3_inact + H+ + Phosphate + rib_ini_b4311_1. tl_ini_b4311_1_rib, no gene assigned.
- b4311_mRNA_1 + 7 fmet_tRNA_met + 7 H2O + 7 rib_30_ini + 7 rib_50 -> 7 IF1_inact + 7 IF2-GDP + 7 IF3_inact + 7 H+ + 7 Phosphate + rib_ini_b4311_7. tl_ini_b4311_7_rib, no gene assigned.
- GreA_mono + GreB_mono + Mfd_mono + NusA_mono + NusG_mono + Rho_hexa + RpoZ_mono + transcr_ini_TU0-14210_cplx <-> transcr_elo_TU0-14210_cplx. tscr_elo_TU0-14210_ini_rho_dep, no gene assigned.
- 275 ATP C10H12N5O13P3 + 351 CTP C9H12N3O14P3 + 353 GTP C10H12N5O14P3 + 3 H2O + transcr_elo_TU0-14210_cplx + 370 UTP C9H11N2O15P3 -> GreA_mono_inact + GreB_mono_inact + Mfd_mono_inact + NusA_mono_inact + NusG_mono_inact + Rho_hexa_inact + RpoZ_mono_inact + TU0-14210_DNA_neu + 3 ADP C10H12N5O10P2 + b4356_mRNA + 3 H+ + hRNAP_inact + 3 Phosphate + 1346 Diphosphate. tscr_elo_term_TU0-14210_rho_dep, no gene assigned.
- TU0-14210_DNA_neu -> TU0-14210_DNA_act. TU0-14210_DNA_act_bind, no gene assigned.
- RNAP_70 + TU0-14210_DNA_act + 10 ATP C10H12N5O13P3 + 4 GTP C10H12N5O14P3 + 2 UTP C9H11N2O15P3 -> RpoD_mono_inact + 15 Diphosphate + transcr_ini_TU0-14210_cplx. tscr_ini_TU0-14210, no gene assigned.
- b4356_mRNA -> b4356_mRNA_1. b4356_mRNA_CONV, no gene assigned.
- b4356_mRNA_1 + 13 fmet_tRNA_met + 13 H2O + 13 rib_30_ini + 13 rib_50 -> 13 IF1_inact + 13 IF2-GDP + 13 IF3_inact + 13 H+ + 13 Phosphate + rib_ini_b4356_13. tl_ini_b4356_13_rib, no gene assigned.
- b4356_mRNA_1 + fmet_tRNA_met + H2O + rib_30_ini + rib_50 -> IF1_inact + IF2-GDP + IF3_inact + H+ + Phosphate + rib_ini_b4356_1. tl_ini_b4356_1_rib, no gene assigned.
- b4356_mRNA_1 + 26 fmet_tRNA_met + 26 H2O + 26 rib_30_ini + 26 rib_50 -> 26 IF1_inact + 26 IF2-GDP + 26 IF3_inact + 26 H+ + 26 Phosphate + rib_ini_b4356_26. tl_ini_b4356_26_rib, no gene assigned.
- GreA_mono + GreB_mono + Mfd_mono + NusA_mono + NusG_mono + Rho_hexa + RpoZ_mono + transcr_ini_TU0-14215_cplx <-> transcr_elo_TU0-14215_cplx. tscr_elo_TU0-14215_ini_rho_dep, no gene assigned.
- 216 ATP C10H12N5O13P3 + 267 CTP C9H12N3O14P3 + 301 GTP C10H12N5O14P3 + 3 H2O + transcr_elo_TU0-14215_cplx + 235 UTP C9H11N2O15P3 -> GreA_mono_inact + GreB_mono_inact + Mfd_mono_inact + NusA_mono_inact + NusG_mono_inact + Rho_hexa_inact + RpoZ_mono_inact + TU0-14215_DNA_neu + 3 ADP C10H12N5O10P2 + b4371_mRNA + 3 H+ + hRNAP_inact + 3 Phosphate + 1016 Diphosphate. tscr_elo_term_TU0-14215_rho_dep, no gene assigned.
- TU0-14215_DNA_neu -> TU0-14215_DNA_act. TU0-14215_DNA_act_bind, no gene assigned.
- RNAP_70 + TU0-14215_DNA_act + 3 ATP C10H12N5O13P3 + 5 CTP C9H12N3O14P3 + 2 GTP C10H12N5O14P3 + 6 UTP C9H11N2O15P3 -> RpoD_mono_inact + 15 Diphosphate + transcr_ini_TU0-14215_cplx. tscr_ini_TU0-14215, no gene assigned.
- b4371_mRNA -> b4371_mRNA_1. b4371_mRNA_CONV, no gene assigned.
- b4371_mRNA_1 + 10 fmet_tRNA_met + 10 H2O + 10 rib_30_ini + 10 rib_50 -> 10 IF1_inact + 10 IF2-GDP + 10 IF3_inact + 10 H+ + 10 Phosphate + rib_ini_b4371_10. tl_ini_b4371_10_rib, no gene assigned.
- b4371_mRNA_1 + fmet_tRNA_met + H2O + rib_30_ini + rib_50 -> IF1_inact + IF2-GDP + IF3_inact + H+ + Phosphate + rib_ini_b4371_1. tl_ini_b4371_1_rib, no gene assigned.
- b4371_mRNA_1 + 20 fmet_tRNA_met + 20 H2O + 20 rib_30_ini + 20 rib_50 -> 20 IF1_inact + 20 IF2-GDP + 20 IF3_inact + 20 H+ + 20 Phosphate + rib_ini_b4371_20. tl_ini_b4371_20_rib, no gene assigned.
- GreA_mono + GreB_mono + Mfd_mono + NusA_mono + NusG_mono + Rho_hexa + RpoZ_mono + transcr_ini_TU0-14216_cplx <-> transcr_elo_TU0-14216_cplx. tscr_elo_TU0-14216_ini_rho_dep, no gene assigned.
- 354 ATP C10H12N5O13P3 + 407 CTP C9H12N3O14P3 + 411 GTP C10H12N5O14P3 + 3 H2O + transcr_elo_TU0-14216_cplx + 336 UTP C9H11N2O15P3 -> GreA_mono_inact + GreB_mono_inact + Mfd_mono_inact + NusA_mono_inact + NusG_mono_inact + Rho_hexa_inact + RpoZ_mono_inact + TU0-14216_DNA_neu + TU0-14216_mRNA + 3 ADP C10H12N5O10P2 + 3 H+ + hRNAP_inact + 3 Phosphate + 1505 Diphosphate. tscr_elo_term_TU0-14216_rho_dep, no gene assigned.
- TU0-14216_DNA_neu -> TU0-14216_DNA_act. TU0-14216_DNA_act_bind, no gene assigned.
- RNAP_70 + TU0-14216_DNA_act + 5 ATP C10H12N5O13P3 + 5 CTP C9H12N3O14P3 + 4 GTP C10H12N5O14P3 + 2 UTP C9H11N2O15P3 -> RpoD_mono_inact + 15 Diphosphate + transcr_ini_TU0-14216_cplx. tscr_ini_TU0-14216, no gene assigned.
- RNase_III_dim + TU0-14216_mRNA <-> TU0-14216_mRNA_cleav_cplx. TU0-14216_cleavage_cplx, no gene assigned.
- TU0-14216_mRNA_cleav_cplx + 16 H2O -> RNase_III_dim_inact + 6 AMP C10H12N5O7P + b4372_mRNA + b4373_mRNA + b4374_mRNA + CMP C9H12N3O8P + 4 GMP C10H12N5O8P + 16 H+ + 3 UMP C9H11N2O9P. TU0-14216_cleavage, no gene assigned.
- b4372_mRNA -> b4372_mRNA_1. b4372_mRNA_CONV, no gene assigned.
- b4372_mRNA_1 + fmet_tRNA_met + H2O + rib_30_ini + rib_50 -> IF1_inact + IF2-GDP + IF3_inact + H+ + Phosphate + rib_ini_b4372_1. tl_ini_b4372_1_rib, no gene assigned.
- b4372_mRNA_1 + 4 fmet_tRNA_met + 4 H2O + 4 rib_30_ini + 4 rib_50 -> 4 IF1_inact + 4 IF2-GDP + 4 IF3_inact + 4 H+ + 4 Phosphate + rib_ini_b4372_4. tl_ini_b4372_4_rib, no gene assigned.
- b4372_mRNA_1 + 8 fmet_tRNA_met + 8 H2O + 8 rib_30_ini + 8 rib_50 -> 8 IF1_inact + 8 IF2-GDP + 8 IF3_inact + 8 H+ + 8 Phosphate + rib_ini_b4372_8. tl_ini_b4372_8_rib, no gene assigned.
- b4373_mRNA -> b4373_mRNA_1. b4373_mRNA_CONV, no gene assigned.
- b4373_mRNA_1 + fmet_tRNA_met + H2O + rib_30_ini + rib_50 -> IF1_inact + IF2-GDP + IF3_inact + H+ + Phosphate + rib_ini_b4373_1. tl_ini_b4373_1_rib, no gene assigned.
- b4373_mRNA_1 + 4 fmet_tRNA_met + 4 H2O + 4 rib_30_ini + 4 rib_50 -> 4 IF1_inact + 4 IF2-GDP + 4 IF3_inact + 4 H+ + 4 Phosphate + rib_ini_b4373_4. tl_ini_b4373_4_rib, no gene assigned.
- b4373_mRNA_1 + 8 fmet_tRNA_met + 8 H2O + 8 rib_30_ini + 8 rib_50 -> 8 IF1_inact + 8 IF2-GDP + 8 IF3_inact + 8 H+ + 8 Phosphate + rib_ini_b4373_8. tl_ini_b4373_8_rib, no gene assigned.
- b4374_mRNA -> b4374_mRNA_1. b4374_mRNA_CONV, no gene assigned.
- b4374_mRNA_1 + 13 fmet_tRNA_met + 13 H2O + 13 rib_30_ini + 13 rib_50 -> 13 IF1_inact + 13 IF2-GDP + 13 IF3_inact + 13 H+ + 13 Phosphate + rib_ini_b4374_13. tl_ini_b4374_13_rib, no gene assigned.
- b4374_mRNA_1 + fmet_tRNA_met + H2O + rib_30_ini + rib_50 -> IF1_inact + IF2-GDP + IF3_inact + H+ + Phosphate + rib_ini_b4374_1. tl_ini_b4374_1_rib, no gene assigned.
- b4374_mRNA_1 + 6 fmet_tRNA_met + 6 H2O + 6 rib_30_ini + 6 rib_50 -> 6 IF1_inact + 6 IF2-GDP + 6 IF3_inact + 6 H+ + 6 Phosphate + rib_ini_b4374_6. tl_ini_b4374_6_rib, no gene assigned.
- GreA_mono + GreB_mono + Mfd_mono + NusA_mono + NusG_mono + Rho_hexa + RpoZ_mono + transcr_ini_TU0-14217_cplx <-> transcr_elo_TU0-14217_cplx. tscr_elo_TU0-14217_ini_rho_dep, no gene assigned.
- 385 ATP C10H12N5O13P3 + 407 CTP C9H12N3O14P3 + 445 GTP C10H12N5O14P3 + 3 H2O + transcr_elo_TU0-14217_cplx + 340 UTP C9H11N2O15P3 -> GreA_mono_inact + GreB_mono_inact + Mfd_mono_inact + NusA_mono_inact + NusG_mono_inact + Rho_hexa_inact + RpoZ_mono_inact + TU0-14217_DNA_neu + 3 ADP C10H12N5O10P2 + b4375_mRNA + 3 H+ + hRNAP_inact + 3 Phosphate + 1574 Diphosphate. tscr_elo_term_TU0-14217_rho_dep, no gene assigned.
- TU0-14217_DNA_neu -> TU0-14217_DNA_act. TU0-14217_DNA_act_bind, no gene assigned.
- RNAP_70 + TU0-14217_DNA_act + 2 ATP C10H12N5O13P3 + 4 CTP C9H12N3O14P3 + 3 GTP C10H12N5O14P3 + 7 UTP C9H11N2O15P3 -> RpoD_mono_inact + 15 Diphosphate + transcr_ini_TU0-14217_cplx. tscr_ini_TU0-14217, no gene assigned.
- b4375_mRNA -> b4375_mRNA_1. b4375_mRNA_CONV, no gene assigned.
- b4375_mRNA_1 + 15 fmet_tRNA_met + 15 H2O + 15 rib_30_ini + 15 rib_50 -> 15 IF1_inact + 15 IF2-GDP + 15 IF3_inact + 15 H+ + 15 Phosphate + rib_ini_b4375_15. tl_ini_b4375_15_rib, no gene assigned.
- b4375_mRNA_1 + fmet_tRNA_met + H2O + rib_30_ini + rib_50 -> IF1_inact + IF2-GDP + IF3_inact + H+ + Phosphate + rib_ini_b4375_1. tl_ini_b4375_1_rib, no gene assigned.
- b4375_mRNA_1 + 31 fmet_tRNA_met + 31 H2O + 31 rib_30_ini + 31 rib_50 -> 31 IF1_inact + 31 IF2-GDP + 31 IF3_inact + 31 H+ + 31 Phosphate + rib_ini_b4375_31. tl_ini_b4375_31_rib, no gene assigned.
- GreA_mono + GreB_mono + Mfd_mono + NusA_mono + NusG_mono + Rho_hexa + RpoZ_mono + transcr_ini_TU0-1421_cplx <-> transcr_elo_TU0-1421_cplx. tscr_elo_TU0-1421_ini_rho_dep, no gene assigned.
- 219 ATP C10H12N5O13P3 + 275 CTP C9H12N3O14P3 + 330 GTP C10H12N5O14P3 + 3 H2O + transcr_elo_TU0-1421_cplx + 354 UTP C9H11N2O15P3 -> GreA_mono_inact + GreB_mono_inact + Mfd_mono_inact + NusA_mono_inact + NusG_mono_inact + Rho_hexa_inact + RpoZ_mono_inact + TU0-1421_DNA_neu + 3 ADP C10H12N5O10P2 + b1528_mRNA + 3 H+ + hRNAP_inact + 3 Phosphate + 1175 Diphosphate. tscr_elo_term_TU0-1421_rho_dep, no gene assigned.
- TU0-1421_DNA_neu -> TU0-1421_DNA_act. TU0-1421_DNA_act_bind, no gene assigned.
- RNAP_70 + TU0-1421_DNA_act + 8 ATP C10H12N5O13P3 + 4 CTP C9H12N3O14P3 + 2 GTP C10H12N5O14P3 + 2 UTP C9H11N2O15P3 -> RpoD_mono_inact + 15 Diphosphate + transcr_ini_TU0-1421_cplx. tscr_ini_TU0-1421, no gene assigned.
- b1528_mRNA -> b1528_mRNA_1. b1528_mRNA_CONV, no gene assigned.
- b1528_mRNA_1 + 11 fmet_tRNA_met + 11 H2O + 11 rib_30_ini + 11 rib_50 -> 11 IF1_inact + 11 IF2-GDP + 11 IF3_inact + 11 H+ + 11 Phosphate + rib_ini_b1528_11. tl_ini_b1528_11_rib, no gene assigned.
- b1528_mRNA_1 + fmet_tRNA_met + H2O + rib_30_ini + rib_50 -> IF1_inact + IF2-GDP + IF3_inact + H+ + Phosphate + rib_ini_b1528_1. tl_ini_b1528_1_rib, no gene assigned.
- b1528_mRNA_1 + 23 fmet_tRNA_met + 23 H2O + 23 rib_30_ini + 23 rib_50 -> 23 IF1_inact + 23 IF2-GDP + 23 IF3_inact + 23 H+ + 23 Phosphate + rib_ini_b1528_23. tl_ini_b1528_23_rib, no gene assigned.
- GreA_mono + GreB_mono + Mfd_mono + NusA_mono + NusG_mono + Rho_hexa + RpoZ_mono + transcr_ini_TU0-14224_cplx <-> transcr_elo_TU0-14224_cplx. tscr_elo_TU0-14224_ini_rho_dep, no gene assigned.
- 218 ATP C10H12N5O13P3 + 248 CTP C9H12N3O14P3 + 295 GTP C10H12N5O14P3 + 3 H2O + transcr_elo_TU0-14224_cplx + 195 UTP C9H11N2O15P3 -> GreA_mono_inact + GreB_mono_inact + Mfd_mono_inact + NusA_mono_inact + NusG_mono_inact + Rho_hexa_inact + RpoZ_mono_inact + TU0-14224_DNA_neu + 3 ADP C10H12N5O10P2 + b4388_v1_mRNA + 3 H+ + hRNAP_inact + 3 Phosphate + 953 Diphosphate. tscr_elo_term_TU0-14224_rho_dep, no gene assigned.
- TU0-14224_DNA_neu -> TU0-14224_DNA_act. TU0-14224_DNA_act_bind, no gene assigned.
- RNAP_70 + TU0-14224_DNA_act + 5 ATP C10H12N5O13P3 + 5 CTP C9H12N3O14P3 + GTP C10H12N5O14P3 + 5 UTP C9H11N2O15P3 -> RpoD_mono_inact + 15 Diphosphate + transcr_ini_TU0-14224_cplx. tscr_ini_TU0-14224, no gene assigned.
- b4388_v1_mRNA -> b4388_mRNA_1. b4388_v1_mRNA_CONV, no gene assigned.
- b4388_mRNA_1 + 18 fmet_tRNA_met + 18 H2O + 18 rib_30_ini + 18 rib_50 -> 18 IF1_inact + 18 IF2-GDP + 18 IF3_inact + 18 H+ + 18 Phosphate + rib_ini_b4388_18. tl_ini_b4388_18_rib, no gene assigned.
- b4388_mRNA_1 + fmet_tRNA_met + H2O + rib_30_ini + rib_50 -> IF1_inact + IF2-GDP + IF3_inact + H+ + Phosphate + rib_ini_b4388_1. tl_ini_b4388_1_rib, no gene assigned.
- b4388_mRNA_1 + 9 fmet_tRNA_met + 9 H2O + 9 rib_30_ini + 9 rib_50 -> 9 IF1_inact + 9 IF2-GDP + 9 IF3_inact + 9 H+ + 9 Phosphate + rib_ini_b4388_9. tl_ini_b4388_9_rib, no gene assigned.
- GreA_mono + GreB_mono + Mfd_mono + NusA_mono + NusG_mono + Rho_hexa + RpoZ_mono + transcr_ini_TU0-14225_cplx <-> transcr_elo_TU0-14225_cplx. tscr_elo_TU0-14225_ini_rho_dep, no gene assigned.
- 608 ATP C10H12N5O13P3 + 635 CTP C9H12N3O14P3 + 792 GTP C10H12N5O14P3 + 3 H2O + transcr_elo_TU0-14225_cplx + 588 UTP C9H11N2O15P3 -> GreA_mono_inact + GreB_mono_inact + Mfd_mono_inact + NusA_mono_inact + NusG_mono_inact + Rho_hexa_inact + RpoZ_mono_inact + TU0-14225_DNA_neu + TU0-14225_mRNA + 3 ADP C10H12N5O10P2 + 3 H+ + hRNAP_inact + 3 Phosphate + 2620 Diphosphate. tscr_elo_term_TU0-14225_rho_dep, no gene assigned.
- TU0-14225_DNA_neu -> TU0-14225_DNA_act. TU0-14225_DNA_act_bind, no gene assigned.
- RNAP_70 + TU0-14225_DNA_act + 6 ATP C10H12N5O13P3 + 4 CTP C9H12N3O14P3 + 4 GTP C10H12N5O14P3 + 2 UTP C9H11N2O15P3 -> RpoD_mono_inact + 15 Diphosphate + transcr_ini_TU0-14225_cplx. tscr_ini_TU0-14225, no gene assigned.
- RNase_III_dim + TU0-14225_mRNA <-> TU0-14225_mRNA_cleav_cplx. TU0-14225_cleavage_cplx, no gene assigned.
- TU0-14225_mRNA_cleav_cplx + 21 H2O -> RNase_III_dim_inact + 7 AMP C10H12N5O7P + b4389_v1_mRNA + b4390_mRNA + CMP C9H12N3O8P + 8 GMP C10H12N5O8P + 21 H+ + 4 UMP C9H11N2O9P. TU0-14225_cleavage, no gene assigned.
- b4389_v1_mRNA -> b4389_mRNA_1. b4389_v1_mRNA_CONV, no gene assigned.
- b4389_mRNA_1 + 13 fmet_tRNA_met + 13 H2O + 13 rib_30_ini + 13 rib_50 -> 13 IF1_inact + 13 IF2-GDP + 13 IF3_inact + 13 H+ + 13 Phosphate + rib_ini_b4389_13. tl_ini_b4389_13_rib, no gene assigned.
- b4389_mRNA_1 + fmet_tRNA_met + H2O + rib_30_ini + rib_50 -> IF1_inact + IF2-GDP + IF3_inact + H+ + Phosphate + rib_ini_b4389_1. tl_ini_b4389_1_rib, no gene assigned.
- b4389_mRNA_1 + 27 fmet_tRNA_met + 27 H2O + 27 rib_30_ini + 27 rib_50 -> 27 IF1_inact + 27 IF2-GDP + 27 IF3_inact + 27 H+ + 27 Phosphate + rib_ini_b4389_27. tl_ini_b4389_27_rib, no gene assigned.
- b4390_mRNA -> b4390_mRNA_1. b4390_mRNA_CONV, no gene assigned.
- b4390_mRNA_1 + 12 fmet_tRNA_met + 12 H2O + 12 rib_30_ini + 12 rib_50 -> 12 IF1_inact + 12 IF2-GDP + 12 IF3_inact + 12 H+ + 12 Phosphate + rib_ini_b4390_12. tl_ini_b4390_12_rib, no gene assigned.
- b4390_mRNA_1 + fmet_tRNA_met + H2O + rib_30_ini + rib_50 -> IF1_inact + IF2-GDP + IF3_inact + H+ + Phosphate + rib_ini_b4390_1. tl_ini_b4390_1_rib, no gene assigned.
- b4390_mRNA_1 + 24 fmet_tRNA_met + 24 H2O + 24 rib_30_ini + 24 rib_50 -> 24 IF1_inact + 24 IF2-GDP + 24 IF3_inact + 24 H+ + 24 Phosphate + rib_ini_b4390_24. tl_ini_b4390_24_rib, no gene assigned.
- GreA_mono + GreB_mono + Mfd_mono + NusA_mono + NusG_mono + Rho_hexa + RpoZ_mono + transcr_ini_TU0-14226_cplx <-> transcr_elo_TU0-14226_cplx. tscr_elo_TU0-14226_ini_rho_dep, no gene assigned.
- 464 ATP C10H12N5O13P3 + 480 CTP C9H12N3O14P3 + 570 GTP C10H12N5O14P3 + 3 H2O + transcr_elo_TU0-14226_cplx + 411 UTP C9H11N2O15P3 -> GreA_mono_inact + GreB_mono_inact + Mfd_mono_inact + NusA_mono_inact + NusG_mono_inact + Rho_hexa_inact + RpoZ_mono_inact + TU0-14226_DNA_neu + 3 ADP C10H12N5O10P2 + b4392_mRNA + 3 H+ + hRNAP_inact + 3 Phosphate + 1922 Diphosphate. tscr_elo_term_TU0-14226_rho_dep, no gene assigned.
- TU0-14226_DNA_neu -> TU0-14226_DNA_act. TU0-14226_DNA_act_bind, no gene assigned.
- RNAP_70 + TU0-14226_DNA_act + 8 ATP C10H12N5O13P3 + 3 CTP C9H12N3O14P3 + 4 GTP C10H12N5O14P3 + UTP C9H11N2O15P3 -> RpoD_mono_inact + 15 Diphosphate + transcr_ini_TU0-14226_cplx. tscr_ini_TU0-14226, no gene assigned.
- b4392_mRNA -> b4392_mRNA_1. b4392_mRNA_CONV, no gene assigned.
- b4392_mRNA_1 + 18 fmet_tRNA_met + 18 H2O + 18 rib_30_ini + 18 rib_50 -> 18 IF1_inact + 18 IF2-GDP + 18 IF3_inact + 18 H+ + 18 Phosphate + rib_ini_b4392_18. tl_ini_b4392_18_rib, no gene assigned.
- b4392_mRNA_1 + fmet_tRNA_met + H2O + rib_30_ini + rib_50 -> IF1_inact + IF2-GDP + IF3_inact + H+ + Phosphate + rib_ini_b4392_1. tl_ini_b4392_1_rib, no gene assigned.
- b4392_mRNA_1 + 37 fmet_tRNA_met + 37 H2O + 37 rib_30_ini + 37 rib_50 -> 37 IF1_inact + 37 IF2-GDP + 37 IF3_inact + 37 H+ + 37 Phosphate + rib_ini_b4392_37. tl_ini_b4392_37_rib, no gene assigned.
- GreA_mono + GreB_mono + Mfd_mono + NusA_mono + NusG_mono + Rho_hexa + RpoZ_mono + transcr_ini_TU0-14228_cplx <-> transcr_elo_TU0-14228_cplx. tscr_elo_TU0-14228_ini_rho_dep, no gene assigned.
- 258 ATP C10H12N5O13P3 + 202 CTP C9H12N3O14P3 + 212 GTP C10H12N5O14P3 + 3 H2O + transcr_elo_TU0-14228_cplx + 266 UTP C9H11N2O15P3 -> GreA_mono_inact + GreB_mono_inact + Mfd_mono_inact + NusA_mono_inact + NusG_mono_inact + Rho_hexa_inact + RpoZ_mono_inact + TU0-14228_DNA_neu + 3 ADP C10H12N5O10P2 + b3974_mRNA + 3 H+ + hRNAP_inact + 3 Phosphate + 935 Diphosphate. tscr_elo_term_TU0-14228_rho_dep, no gene assigned.
- TU0-14228_DNA_neu -> TU0-14228_DNA_act. TU0-14228_DNA_act_bind, no gene assigned.
- RNAP_70 + TU0-14228_DNA_act + 8 ATP C10H12N5O13P3 + CTP C9H12N3O14P3 + 4 GTP C10H12N5O14P3 + 3 UTP C9H11N2O15P3 -> RpoD_mono_inact + 15 Diphosphate + transcr_ini_TU0-14228_cplx. tscr_ini_TU0-14228, no gene assigned.
- b3974_mRNA -> b3974_mRNA_1. b3974_mRNA_CONV, no gene assigned.
- b3974_mRNA_1 + 18 fmet_tRNA_met + 18 H2O + 18 rib_30_ini + 18 rib_50 -> 18 IF1_inact + 18 IF2-GDP + 18 IF3_inact + 18 H+ + 18 Phosphate + rib_ini_b3974_18. tl_ini_b3974_18_rib, no gene assigned.
- b3974_mRNA_1 + fmet_tRNA_met + H2O + rib_30_ini + rib_50 -> IF1_inact + IF2-GDP + IF3_inact + H+ + Phosphate + rib_ini_b3974_1. tl_ini_b3974_1_rib, no gene assigned.
- b3974_mRNA_1 + 9 fmet_tRNA_met + 9 H2O + 9 rib_30_ini + 9 rib_50 -> 9 IF1_inact + 9 IF2-GDP + 9 IF3_inact + 9 H+ + 9 Phosphate + rib_ini_b3974_9. tl_ini_b3974_9_rib, no gene assigned.
- GreA_mono + GreB_mono + Mfd_mono + NusA_mono + NusG_mono + Rho_hexa + RpoZ_mono + transcr_ini_TU0-14239_cplx <-> transcr_elo_TU0-14239_cplx. tscr_elo_TU0-14239_ini_rho_dep, no gene assigned.
- 206 ATP C10H12N5O13P3 + 295 CTP C9H12N3O14P3 + 323 GTP C10H12N5O14P3 + 3 H2O + transcr_elo_TU0-14239_cplx + 345 UTP C9H11N2O15P3 -> GreA_mono_inact + GreB_mono_inact + Mfd_mono_inact + NusA_mono_inact + NusG_mono_inact + Rho_hexa_inact + RpoZ_mono_inact + TU0-14239_DNA_neu + 3 ADP C10H12N5O10P2 + b2170_mRNA + 3 H+ + hRNAP_inact + 3 Phosphate + 1166 Diphosphate. tscr_elo_term_TU0-14239_rho_dep, no gene assigned.
- TU0-14239_DNA_neu -> TU0-14239_DNA_act. TU0-14239_DNA_act_bind, no gene assigned.
- RNAP_70 + TU0-14239_DNA_act + 4 ATP C10H12N5O13P3 + 7 CTP C9H12N3O14P3 + 2 GTP C10H12N5O14P3 + 3 UTP C9H11N2O15P3 -> RpoD_mono_inact + 15 Diphosphate + transcr_ini_TU0-14239_cplx. tscr_ini_TU0-14239, no gene assigned.
- b2170_mRNA -> b2170_mRNA_1. b2170_mRNA_CONV, no gene assigned.
- b2170_mRNA_1 + 11 fmet_tRNA_met + 11 H2O + 11 rib_30_ini + 11 rib_50 -> 11 IF1_inact + 11 IF2-GDP + 11 IF3_inact + 11 H+ + 11 Phosphate + rib_ini_b2170_11. tl_ini_b2170_11_rib, no gene assigned.
- b2170_mRNA_1 + fmet_tRNA_met + H2O + rib_30_ini + rib_50 -> IF1_inact + IF2-GDP + IF3_inact + H+ + Phosphate + rib_ini_b2170_1. tl_ini_b2170_1_rib, no gene assigned.
- b2170_mRNA_1 + 23 fmet_tRNA_met + 23 H2O + 23 rib_30_ini + 23 rib_50 -> 23 IF1_inact + 23 IF2-GDP + 23 IF3_inact + 23 H+ + 23 Phosphate + rib_ini_b2170_23. tl_ini_b2170_23_rib, no gene assigned.
- GreA_mono + GreB_mono + Mfd_mono + NusA_mono + NusG_mono + Rho_hexa + RpoZ_mono + transcr_ini_TU0-14252_cplx <-> transcr_elo_TU0-14252_cplx. tscr_elo_TU0-14252_ini_rho_dep, no gene assigned.
- 374 ATP C10H12N5O13P3 + 296 CTP C9H12N3O14P3 + 363 GTP C10H12N5O14P3 + 3 H2O + transcr_elo_TU0-14252_cplx + 253 UTP C9H11N2O15P3 -> GreA_mono_inact + GreB_mono_inact + Mfd_mono_inact + NusA_mono_inact + NusG_mono_inact + Rho_hexa_inact + RpoZ_mono_inact + TU0-14252_DNA_neu + 3 ADP C10H12N5O10P2 + b0436_mRNA + 3 H+ + hRNAP_inact + 3 Phosphate + 1283 Diphosphate. tscr_elo_term_TU0-14252_rho_dep, no gene assigned.
- TU0-14252_DNA_neu -> TU0-14252_DNA_act. TU0-14252_DNA_act_bind, no gene assigned.
- RNAP_70 + TU0-14252_DNA_act + 4 ATP C10H12N5O13P3 + 2 CTP C9H12N3O14P3 + 4 GTP C10H12N5O14P3 + 6 UTP C9H11N2O15P3 -> RpoD_mono_inact + 15 Diphosphate + transcr_ini_TU0-14252_cplx. tscr_ini_TU0-14252, no gene assigned.
- b0436_mRNA -> b0436_mRNA_1. b0436_mRNA_CONV, no gene assigned.
- GreA_mono + GreB_mono + Mfd_mono + NusA_mono + NusG_mono + Rho_hexa + RpoZ_mono + transcr_ini_TU0-14253_cplx <-> transcr_elo_TU0-14253_cplx. tscr_elo_TU0-14253_ini_rho_dep, no gene assigned.
- 445 ATP C10H12N5O13P3 + 504 CTP C9H12N3O14P3 + 588 GTP C10H12N5O14P3 + 3 H2O + transcr_elo_TU0-14253_cplx + 471 UTP C9H11N2O15P3 -> GreA_mono_inact + GreB_mono_inact + Mfd_mono_inact + NusA_mono_inact + NusG_mono_inact + Rho_hexa_inact + RpoZ_mono_inact + TU0-14253_DNA_neu + TU0-14253_mRNA + 3 ADP C10H12N5O10P2 + 3 H+ + hRNAP_inact + 3 Phosphate + 2005 Diphosphate. tscr_elo_term_TU0-14253_rho_dep, no gene assigned.
- TU0-14253_DNA_neu -> TU0-14253_DNA_act. TU0-14253_DNA_act_bind, no gene assigned.
- RNAP_70 + TU0-14253_DNA_act + 5 ATP C10H12N5O13P3 + 3 CTP C9H12N3O14P3 + 3 GTP C10H12N5O14P3 + 5 UTP C9H11N2O15P3 -> RpoD_mono_inact + 15 Diphosphate + transcr_ini_TU0-14253_cplx. tscr_ini_TU0-14253, no gene assigned.
- RNase_III_dim + TU0-14253_mRNA <-> TU0-14253_mRNA_cleav_cplx. TU0-14253_cleavage_cplx, no gene assigned.
- TU0-14253_mRNA_cleav_cplx + 127 H2O -> RNase_III_dim_inact + 35 AMP C10H12N5O7P + b0027_v1_mRNA + b0028_v1_mRNA + b0029_v1_mRNA + 35 CMP C9H12N3O8P + 29 GMP C10H12N5O8P + 127 H+ + 26 UMP C9H11N2O9P. TU0-14253_cleavage, no gene assigned.
- b0027_v1_mRNA -> b0027_mRNA_1. b0027_v1_mRNA_CONV, no gene assigned.
- b0028_v1_mRNA -> b0028_mRNA_1. b0028_v1_mRNA_CONV, no gene assigned.
- b0029_v1_mRNA -> b0029_mRNA_1. b0029_v1_mRNA_CONV, no gene assigned.
- GreA_mono + GreB_mono + Mfd_mono + NusA_mono + NusG_mono + RpoZ_mono + transcr_ini_TU0-14254_cplx <-> transcr_elo_TU0-14254_cplx. tscr_elo_TU0-14254_ini, no gene assigned.
- 252 ATP C10H12N5O13P3 + 283 CTP C9H12N3O14P3 + 266 GTP C10H12N5O14P3 + transcr_elo_TU0-14254_cplx + 230 UTP C9H11N2O15P3 -> GreA_mono_inact + GreB_mono_inact + Mfd_mono_inact + NusA_mono_inact + NusG_mono_inact + RpoZ_mono_inact + TU0-14254_DNA_neu + b1704_v1_mRNA + hRNAP_inact + 1031 Diphosphate. tscr_elo_term_TU0-14254, no gene assigned.
- TU0-14254_DNA_neu -> TU0-14254_DNA_act. TU0-14254_DNA_act_bind, no gene assigned.
- RNAP_70 + TU0-14254_DNA_act + 7 ATP C10H12N5O13P3 + 3 CTP C9H12N3O14P3 + 4 GTP C10H12N5O14P3 + 2 UTP C9H11N2O15P3 -> RpoD_mono_inact + 15 Diphosphate + transcr_ini_TU0-14254_cplx. tscr_ini_TU0-14254, no gene assigned.
- b1704_v1_mRNA -> b1704_mRNA_1. b1704_v1_mRNA_CONV, no gene assigned.
- b1704_mRNA_1 + 10 fmet_tRNA_met + 10 H2O + 10 rib_30_ini + 10 rib_50 -> 10 IF1_inact + 10 IF2-GDP + 10 IF3_inact + 10 H+ + 10 Phosphate + rib_ini_b1704_10. tl_ini_b1704_10_rib, no gene assigned.
- b1704_mRNA_1 + fmet_tRNA_met + H2O + rib_30_ini + rib_50 -> IF1_inact + IF2-GDP + IF3_inact + H+ + Phosphate + rib_ini_b1704_1. tl_ini_b1704_1_rib, no gene assigned.
- b1704_mRNA_1 + 20 fmet_tRNA_met + 20 H2O + 20 rib_30_ini + 20 rib_50 -> 20 IF1_inact + 20 IF2-GDP + 20 IF3_inact + 20 H+ + 20 Phosphate + rib_ini_b1704_20. tl_ini_b1704_20_rib, no gene assigned.
- GreA_mono + GreB_mono + Mfd_mono + NusA_mono + NusG_mono + Rho_hexa + RpoZ_mono + transcr_ini_TU0-1482_cplx <-> transcr_elo_TU0-1482_cplx. tscr_elo_TU0-1482_ini_rho_dep, no gene assigned.
- 259 ATP C10H12N5O13P3 + 336 CTP C9H12N3O14P3 + 348 GTP C10H12N5O14P3 + 3 H2O + transcr_elo_TU0-1482_cplx + 265 UTP C9H11N2O15P3 -> GreA_mono_inact + GreB_mono_inact + Mfd_mono_inact + NusA_mono_inact + NusG_mono_inact + Rho_hexa_inact + RpoZ_mono_inact + TU0-1482_DNA_neu + 3 ADP C10H12N5O10P2 + b2323_mRNA + 3 H+ + hRNAP_inact + 3 Phosphate + 1205 Diphosphate. tscr_elo_term_TU0-1482_rho_dep, no gene assigned.
- TU0-1482_DNA_neu -> TU0-1482_DNA_act. TU0-1482_DNA_act_bind, no gene assigned.
- RNAP_70 + TU0-1482_DNA_act + 6 ATP C10H12N5O13P3 + 2 CTP C9H12N3O14P3 + 5 GTP C10H12N5O14P3 + 3 UTP C9H11N2O15P3 -> RpoD_mono_inact + 15 Diphosphate + transcr_ini_TU0-1482_cplx. tscr_ini_TU0-1482, no gene assigned.
- b2323_mRNA -> b2323_mRNA_1. b2323_mRNA_CONV, no gene assigned.
- b2323_mRNA_1 + 11 fmet_tRNA_met + 11 H2O + 11 rib_30_ini + 11 rib_50 -> 11 IF1_inact + 11 IF2-GDP + 11 IF3_inact + 11 H+ + 11 Phosphate + rib_ini_b2323_11. tl_ini_b2323_11_rib, no gene assigned.
- b2323_mRNA_1 + fmet_tRNA_met + H2O + rib_30_ini + rib_50 -> IF1_inact + IF2-GDP + IF3_inact + H+ + Phosphate + rib_ini_b2323_1. tl_ini_b2323_1_rib, no gene assigned.
- b2323_mRNA_1 + 23 fmet_tRNA_met + 23 H2O + 23 rib_30_ini + 23 rib_50 -> 23 IF1_inact + 23 IF2-GDP + 23 IF3_inact + 23 H+ + 23 Phosphate + rib_ini_b2323_23. tl_ini_b2323_23_rib, no gene assigned.